KBase model GCF_000953135.1, a genome-scale metabolic model of Legionella fallonii LLAP-10: subsystems with one or two reactions
The model file names no subsystems; reactions are grouped by the subsystem or pathway that their identifiers have in BiGG, VMH, KEGG or MetaCyc, so a group may be only a fragment of its pathway.

Biosynthesis of siderophore group nonribosomal peptides
1. Isochorismate pyruvate-hydrolase, EC 3.3.2.1
   H2O + Isochorismate → Pyruvate + 2,3-Dihydroxy-2,3-dihydrobenzoate  (cytosol)
   Genes: LFA_RS04330

Starch and sucrose metabolism
1. maltose glucohydrolase, EC 3.2.1.20
   H2O + Maltose → 2 D-Glucose  (cytosol)
   Genes: LFA_RS07610

Cysteine Metabolism
1. Sulfate adenyltransferase
   H2O + ATP + GTP + Sulfate ⇌ Phosphate + PPi + GDP + H+ + APS  (cytosol)
   Genes: LFA_RS03430 and LFA_RS03425

Methane metabolism
1. ATP:D-fructose-6-phosphate 1-phosphotransferase, EC 2.7.1.11
   ATP + D-fructose-6-phosphate ⇌ ADP + H+ + D-fructose-1,6-bisphosphate  (cytosol)
   Genes: LFA_RS03240
2. D-fructose-1,6-bisphosphate D-glyceraldehyde-3-phosphate-lyase (glycerone-phosphate-forming), EC 4.1.2.13
   D-fructose-1,6-bisphosphate ⇌ Glycerone-phosphate + Glyceraldehyde3-phosphate  (cytosol)
   Genes: LFA_RS12090

superpathway of (Kdo)2-lipid A biosynthesis
1. D-arabinose-5-phosphate aldose-ketose-isomerase, EC 5.3.1.13
   D-Arabinose5-phosphate ⇌ D-Ribulose5-phosphate  (cytosol)
   Genes: LFA_RS03980

(aminomethyl)phosphonate degradation
1. diphosphate phosphohydrolase, EC 3.6.1.1
   H2O + PPi → 2 Phosphate + H+  (cytosol)
   Genes: LFA_RS15950

Methionine Metabolism
1. L-Serine hydro-lyase (adding homocysteine), EC 4.2.1.22
   L-Serine + Homocysteine ⇌ H2O + Cystathionine  (cytosol)
   Genes: LFA_RS17140

Taurine and hypotaurine metabolism
1. ATP:acetate phosphotransferase, EC 2.7.2.1, 2.7.2.15
   ATP + Acetate ⇌ ADP + Acetylphosphate  (cytosol)
   Genes: LFA_RS14275 and LFA_RS17685
2. acetyl-CoA:phosphate acetyltransferase, EC 2.3.1.8
   Phosphate + Acetyl-CoA ⇌ CoA + Acetylphosphate  (cytosol)
   Genes: LFA_RS17680 and LFA_RS14270

Purine and Pyrimidine Biosynthesis
1. dihydroorotic acid (menaquinone-8), EC 1.3.3.1
   S-Dihydroorotate + Menaquinone 8 → Orotate + Menaquinol 8  (cytosol)
   Genes: LFA_RS08825

Cyanoamino acid metabolism
1. (5-Glutamyl)-peptide:amino-acid 5-glutamyltransferase, EC 2.3.2.2
   L-Glutamate + L-3-Cyanoalanine ⇌ H2O + gamma-Glutamyl-beta-cyanoalanine  (cytosol)
   Genes: LFA_RS02005

Tryptophan metabolism
1. L-Kynurenine,NADPH:oxygen oxidoreductase (3-hydroxylating), EC 1.14.13.9
   NADPH + O2 + H+ + L-Kynurenine → H2O + NADP + 3-Hydroxy-L-kynurenine  (cytosol)
   Genes: LFA_RS04265
2. Indole-3-acetamide amidohydrolase, EC 3.5.1.4
   H2O + Indole-3-acetamide → NH3 + Indoleacetate  (cytosol)
   Genes: LFA_RS00045

Teichoic acid biosynthesis
1. trans-hexaprenyltranstransferase, EC 2.5.1.-, 2.5.1.30
   Isopentenyldiphosphate + all-trans-Hexaprenyl diphosphate → PPi + H+ + all-trans-Heptaprenyl diphosphate  (cytosol)
   Genes: LFA_RS11825

superpathway of phospholipid biosynthesis I (bacteria)
1. acyl-CoA:sn-glycerol-3-phosphate 1-O-acyltransferase, EC 2.3.1.15
   Glycerol-3-phosphate + strcoa → CoA + 1-octadecanoyl-sn-glycerol 3-phosphate  (cytosol)
   Genes: LFA_RS14900 and LFA_RS05935

Peptidoglycan Metabolism
1. Undecaprenyl-diphospho-N-acetylmuramoyl-(N-acetylglucosamine)-, EC 6.3.1.2
   ATP + NH3 + Undecaprenyl-diphospho-N-acetylmuramoyl-(N-acetylglucosamine)-L-alanyl-D-glutamyl-L-lysyl-D-alanyl-D-alanine → ADP + Phosphate + H+ + Undecaprenyl-diphospho-N-acetylmuramoyl-(N-acetylglucosamine)-L-alanyl-D-glutaminyl-L-lysyl-D-alanyl-D-alanine  (cytosol)
   Genes: LFA_RS05780

Aminobenzoate degradation
1. Acylamide aminohydrolase, EC 3.5.1.4
   H2O + Benzamide → NH3 + Benzoate  (cytosol)
   Genes: LFA_RS00045
2. 4-Nitrophenyl phosphate phosphohydrolase, EC 3.1.3.1, 3.1.3.2, 3.1.3.41
   H2O + 4-Nitrophenyl phosphate → Phosphate + PNP  (cytosol)
   Genes: LFA_RS09020

Pentose and glucuronate interconversions
1. UTP:alpha-D-glucose-1-phosphate uridylyltransferase, EC 2.7.7.9
   UTP + Glucose-1-phosphate ⇌ PPi + UDP-glucose  (cytosol)
   Genes: LFA_RS15375

Galactose metabolism
1. ATP:D-tagatose-6-phosphate 1-phosphotransferase, EC 2.7.1.11, 2.7.1.144, 2.7.1.56
   ATP + D-Tagatose 6-phosphate ⇌ ADP + H+ + D-Tagatose 1,6-biphosphate  (cytosol)
   Genes: LFA_RS03240
2. UDPglucose 4-epimerase, EC 5.1.3.2
   UDP-glucose ⇌ UDP-galactose  (cytosol)
   Genes: LFA_RS03455 and LFA_RS16840 and LFA_RS03520

superoxide radicals degradation
1. Superoxide:superoxide oxidoreductase, EC 1.15.1.1
   2 H+ + 2 O2- → O2 + H2O2  (cytosol)
   Genes: LFA_RS17225 or LFA_RS14865

superpathway of chorismate metabolism
1. GTP 7,8-8,9-dihydrolase, EC 3.5.4.16
   H2O + GTP → Formate + H+ + 7,8-Dihydroneopterin 3'-triphosphate  (cytosol)
   Genes: LFA_RS15960
2. 1,4-dihydroxy-2-naphthoate octaprenyltransferase, EC 2.5.1.74
   1-4-Dihydroxy-2-naphthoate + Farnesylfarnesylgeraniol → CO2 + PPi + 2-Demethylmenaquinol 8  (cytosol)

Nitrogen metabolism
1. carbonate hydro-lyase (carbon-dioxide-forming), EC 4.2.1.1
   H+ + H2CO3 ⇌ H2O + CO2  (cytosol)
   Genes: LFA_RS14360 and LFA_RS03405 and LFA_RS02650 and LFA_RS02465 and LFA_RS05570

Citric Acid Cycle
1. fumarate reductase, EC 1.3.99.1
   Fumarate + Menaquinol 8 ⇌ Succinate + Menaquinone 8  (cytosol)
   Genes: LFA_RS01910 or (LFA_RS01900 and LFA_RS01905) or (LFA_RS01910 and LFA_RS01915)
2. fumarate reductase, EC 1.3.99.1
   Fumarate + 2-Demethylmenaquinol 8 ⇌ Succinate + 2-Demethylmenaquinone 8  (cytosol)
   Genes: LFA_RS01910 or (LFA_RS01900 and LFA_RS01905) or (LFA_RS01910 and LFA_RS01915)

Oxidoreduction of electron transfer metabolites
1. NADH dehydrogenase (ubiquinone-8 & 3.5 protons), EC 1.6.5.3
   NADH [cytosol] + 4.5 H+ [cytosol] + Ubiquinone-8 [cytosol] ⇌ NAD [cytosol] + 3.5 H+ [extracellular space] + Ubiquinol-8 [cytosol]
   Genes: LFA_RS16005 and LFA_RS16025 and LFA_RS16055 and LFA_RS16035 and LFA_RS16070 and LFA_RS16045 and LFA_RS16010 and LFA_RS16050 and LFA_RS16015 and LFA_RS16040 and LFA_RS16060 and LFA_RS16020 and LFA_RS16065 and LFA_RS16030

rubber biosynthesis
1. Farnesyl diphosphate:Isopentenyl diphosphate farnesyl cistransferase, EC 2.5.1.-
   Isopentenyldiphosphate + Farnesyldiphosphate → PPi + H+ + trans,trans,cis-Geranylgeranyl diphosphate  (cytosol)
   Genes: LFA_RS11965 and LFA_RS05365

Lipid A-core biosynthesis (E. coli K-12)
1. heptosyltransferase I (LPS core synthesis), EC 2.4.-.-
   3 H+ + kdo2-lipid a + ADP-L-glycero-D-manno-heptose → ADP + heptosyl-kdo2-lipidA  (cytosol)
2. heptosyltransferase II (LPS core synthesis), EC 2.-.-.-
   ADP-L-glycero-D-manno-heptose + heptosyl-kdo2-lipidA ⇌ ADP + heptosyl-heptosyl-kdo2-lipidA  (cytosol)
   Genes: LFA_RS01655

ATP biosynthesis
1. F(1)-ATPase, EC 3.6.3.14, 7.1.2.2
   ADP [cytosol] + Phosphate [cytosol] + 4 H+ [extracellular space] ⇌ H2O [cytosol] + ATP [cytosol] + 3 H+ [cytosol]
   Genes: LFA_RS17325 and LFA_RS17340 and LFA_RS10785 and LFA_RS10815 and LFA_RS17345 and LFA_RS10805 and LFA_RS17330 and LFA_RS17335

Butanoate metabolism
1. Acetoacetate:CoA ligase (AMP-forming), EC 6.2.1.16
   ATP + CoA + Acetoacetate → PPi + AMP + H+ + Acetoacetyl-CoA  (cytosol)
   Genes: LFA_RS08875 or (LFA_RS09745 and LFA_RS06610 and LFA_RS13750 and LFA_RS11835 and LFA_RS14955 and LFA_RS11450 and LFA_RS03935 and LFA_RS14980 and LFA_RS07230 and LFA_RS18715 and LFA_RS15490 and LFA_RS08660)

aerobic respiration I (cytochrome c)
1. dihydronicotinamide adenine dinucleotide-coenzyme Q reductase, EC 1.6.5.2, 1.6.5.3, 1.6.5.9
   NADH + H+ + Ubiquinone-8 → NAD + Ubiquinol-8  (cytosol)
   Genes: LFA_RS13575 and LFA_RS03145
2. fumarate reductase complex (i.e. FRD, involved in anaerobic respiration, repressed in aerobic respiration), EC 1.3.5.1, 1.3.99.1
   Succinate + Ubiquinone-8 ⇌ Fumarate + Ubiquinol-8  (cytosol)
   Genes: LFA_RS01910 or (LFA_RS01900 and LFA_RS01905) or (LFA_RS01910 and LFA_RS01915)

ophiobolin F biosynthesis
1. geranylgeranyl-diphosphate:isopentenyl-diphosphate transtransferase, EC 2.5.1.81
   Isopentenyldiphosphate + Geranylgeranyl diphosphate → PPi + H+ + pendp  (cytosol)
   Genes: LFA_RS11825

enterobacterial common antigen biosynthesis
1. UDP-N-acetyl-D-glucosamine:undecaprenyl-phosphate N-acetyl-D-glucosamine phosphotransferase, EC 2.7.8.33
   UDP-N-acetylglucosamine + Undecaprenylphosphate ⇌ UMP + Undecaprenyl diphospho N-acetyl-glucosamine  (cytosol)
   Genes: LFA_RS03460

Quinone Biosynthesis
1. PPTT, EC 2.5.1.-, 2.5.1.33
   Isopentenyldiphosphate + pendp → PPi + H+ + all-trans-Hexaprenyl diphosphate  (cytosol)
   Genes: LFA_RS11825

Transport, extracellular
1. phosphate transport in/out via three Na+ symporter, EC 2.A.58.-.-
   Phosphate [extracellular space] + 3 Na+ [extracellular space] ⇌ Phosphate [cytosol] + 3 Na+ [cytosol]
   Genes: LFA_RS00115
2. calcium transport in/out via proton antiporter, EC 2.A.19.-.-
   Ca2+ [extracellular space] + H+ [cytosol] → Ca2+ [cytosol] + H+ [extracellular space]

long-chain fatty acid activation
1. acyl-coenzyme A ligase, EC 6.2.1.3
   ATP + CoA + ocdca → PPi + AMP + H+ + strcoa  (cytosol)
   Genes: LFA_RS09745 and LFA_RS06610 and LFA_RS13750 and LFA_RS11835 and LFA_RS14955 and LFA_RS11450 and LFA_RS03935 and LFA_RS14980 and LFA_RS07230 and LFA_RS18715 and LFA_RS15490 and LFA_RS08660
2. acyl-coenzyme A ligase, EC 6.2.1.3
   ATP + CoA + Myristic acid → PPi + AMP + H+ + Myristoyl-CoA  (cytosol)
   Genes: LFA_RS09745 and LFA_RS06610 and LFA_RS13750 and LFA_RS11835 and LFA_RS14955 and LFA_RS11450 and LFA_RS03935 and LFA_RS14980 and LFA_RS07230 and LFA_RS18715 and LFA_RS15490 and LFA_RS08660

L-valine degradation I
1. isobutyryl-CoA dehydrogenase, EC 1.3.8.-
   FADH2 + Methacrylyl-CoA → FAD + H+ + Isobutyryl-CoA  (cytosol)
   Genes: LFA_RS10385

Valine, leucine, and isoleucine metabolism
1. 3-Hydroxy-2-methylpropanoate:NAD+ oxidoreductase, EC 1.1.1.31
   NAD + 3-Hydroxyisobutyrate ⇌ NADH + H+ + 3-Oxo-2-methylpropanoate  (cytosol)
   Genes: LFA_RS00815 or (LFA_RS07405 and LFA_RS05735)

Central Metabolism
1. 2-oxoglutarate synthase (rev), EC 1.2.7.3
   CO2 + H+ + Succinyl-CoA + Reducedferredoxin ⇌ CoA + 2-Oxoglutarate + Oxidizedferredoxin  (cytosol)
   Genes: LFA_RS04555 or LFA_RS04560

Carbon fixation pathways in prokaryotes
1. Succinate:(acceptor) oxidoreductase, EC 1.3.99.1
   Fumarate + FADH2 → FAD + Succinate + H+  (cytosol)
   Genes: LFA_RS01900 or LFA_RS01905 or (LFA_RS01910 and LFA_RS01915)

superpathway of cytosolic glycolysis (plants), pyruvate dehydrogenase and TCA cycle
1. 2-Oxoglutarate dehydrogenase complex, EC 1.2.1.M9, 1.2.4.2, 1.8.1.4
   NAD + CoA + 2-Oxoglutarate ⇌ NADH + CO2 + Succinyl-CoA  (cytosol)
   Genes: LFA_RS01920 or LFA_RS01925

Styrene degradation
1. AMID5, EC 3.5.1.4
   H2O + Acrylamide → NH3 + Acrylate  (cytosol)
   Genes: LFA_RS00045

Inositol Metabolism
1. rxn03931, EC 3.7.1.-
   H2O + DKDI → H+ + DKH  (cytosol)
   Genes: LFA_RS07500

Nucleotide Metabolism
1. adenylate kinase (Inorganic triphosphate)
   AMP + Triphosphate ⇌ ADP + PPi  (cytosol)
   Genes: LFA_RS06080

arsenic detoxification (mammals)
1. arsenite transporter via uniport
   Arsenite [cytosol] ⇌ Arsenite [extracellular space]
   Genes: LFA_RS11915

superpathway of histidine, purine, and pyrimidine biosynthesis
1. (S)-dihydroorotate:quinone oxidoreductase, EC 1.3.3.1, 1.3.5.2
   S-Dihydroorotate + Ubiquinone-8 → Orotate + Ubiquinol-8  (cytosol)
   Genes: LFA_RS08825

Transport, Outer Membrane Porin
1. Potassium uptake, EC 1.A.1.-.-
   K+ [extracellular space] ⇌ K+ [cytosol]
   Genes: LFA_RS06405

sedoheptulose bisphosphate bypass
1. ATP:Sedoheptulose 7-phosphate 1-phosphotransferase, EC 2.7.1.11
   ATP + Sedoheptulose7-phosphate ⇌ ADP + H+ + Sedoheptulose 1,7-bisphosphate  (cytosol)
   Genes: LFA_RS03240

pentose phosphate pathway (oxidative branch) I
1. D-glucose-6-phosphate:NADP+ 1-oxidoreductase, EC 1.1.1.363, 1.1.1.49
   NADP + D-glucose-6-phosphate ⇌ NADPH + H+ + 6-phospho-D-glucono-1-5-lactone  (cytosol)
   Genes: LFA_RS12295

Fatty acid activation
1. fatty-acid--CoA ligase (octadecenoate)
   ATP + CoA + octadecenoate → PPi + AMP + Octadecenoyl-CoA  (cytosol)
   Genes: LFA_RS09745 and LFA_RS06610 and LFA_RS13750 and LFA_RS11835 and LFA_RS14955 and LFA_RS11450 and LFA_RS03935 and LFA_RS14980 and LFA_RS07230 and LFA_RS18715 and LFA_RS15490 and LFA_RS08660

Sulfur metabolism
1. L-homocysteine hydrogen-sulfide-lyase (deaminating; 2-oxobutanoate-forming), EC 4.4.1.2
   NH3 + H+ + 2-Oxobutyrate + H2S → H2O + Homocysteine  (cytosol)

Alternate Carbon Metabolism
1. Glycolate oxidase
   Glycolate + Ubiquinone-8 → Glyoxalate + Ubiquinol-8  (cytosol)

Lipids
1. b-ketoacyl synthetase (n-C14:0)
   12 NADPH + Acetyl-CoA + 17 H+ + 6 Malonyl-CoA → 5 H2O + 12 NADP + 7 CoA + 6 CO2 + Myristic acid  (cytosol)

L-lysine biosynthesis I
1. L-Aspartate-4-semialdehyde hydro-lyase (adding pyruvate and cyclizing), EC 4.2.1.52
   Pyruvate + L-Aspartate4-semialdehyde → 2 H2O + H+ + Dihydrodipicolinate  (cytosol)

Threonine and Lysine Metabolism
1. diaminopimelate dehydrogenase
   NADPH + NH3 + 2 H+ + tetrahydrodipicolinate → NADP + meso-2,6-Diaminopimelate  (cytosol)

Fatty acid synthesis
1. b-ketoacyl synthetase (n-C18:1)
   15 NADPH + Acetyl-CoA + 22 H+ + 8 Malonyl-CoA → 7 H2O + 15 NADP + 9 CoA + 8 CO2 + octadecenoate  (cytosol)

Toluene degradation
1. 4-Hydroxybenzaldehyde:NADP+ oxidoreductase, EC 1.2.1.7
   H2O + NADP + p-Hydroxybenzaldehyde → NADPH + 2 H+ + 4-Hydroxybenzoate  (cytosol)